De Novo Triacylglycerol Biosynthesis TG(i-15:0/i-15:0/18:1(9Z)) (SMP0085593, PW086612)

Organism: Caenorhabditis elegans
Category: Metabolite Pathway / Metabolic

Description
A triglyceride (TG, triacylglycerol, TAG, or triacylglyceride) is an ester derived from glycerol and three fatty acids. Triglycerides are the main constituents of body fat in humans and other animals, as well as vegetable fat (Wikipedia). De novo biosynthesis of triglycerides is also known as the phosphatidic acid pathway. All membrane-localized enzymes are coloured dark green in the image. First, dihydroxyacetone phosphate (or glycerone phosphate) from glycolysis is used by the cytoplasmic enzyme glycerol-3-phosphate dehydrogenase [NAD(+)] to synthesize sn-glycerol 3-phosphate. Second, the mitochondrial outer membrane enzyme glycerol-3-phosphate acyltransferase esterifies an acyl-group to the sn-1 position of sn-glycerol 3-phosphate to form 1-acyl-sn-glycerol 3-phosphate (lysophosphatidic acid or LPA). The next three steps are localized to the endoplasmic reticulum membrane. The enzyme 1-acyl-sn-glycerol-3-phosphate acyltransferase converts LPA into phosphatidic acid (1,2-diacyl-sn-glycerol 3-phosphate) by esterifying an acyl-group to the sn-2 position of the glycerol backbone. Next, phosphatidate phosphatase catalyzes the conversion of phosphatidic acid into diacylglycerol. Last, the enzyme diacylglycerol O-acyltransferase synthesizes triacylglycerol from diacylglycerol and a fatty acyl-CoA.

Proteins
Probable glycerol-3-phosphate dehydrogenase 2 (gpdh-2, P34517); O-acyltransferase (mboa-2, Q9NCE1); LiPIN (Mammalian lipodystrophy associated) homolog (lpin-1, Q9XXT5); Putative 1-acyl-sn-glycerol-3-phosphate acyltransferase acl-1 (acl-1, Q93841); Probable glycerol-3-phosphate acyltransferase, mitochondrial (acl-6, Q22949)

Metabolites
Coenzyme A; DG(i-15:0/i-15:0/0:0); Dihydroxyacetone phosphate; Glycerol 3-phosphate; Hydrogen Ion; Isopentadecanoyl-CoA; LPA(i-15:0/0:0); NAD; NADH; Oleoyl-CoA; PA(i-15:0/i-15:0); Phosphate; TG(i-15:0/i-15:0/18:1(9Z)); Water

Reactions and transport
1. NADH + Dihydroxyacetone phosphate + Hydrogen Ion => NAD + Glycerol 3-phosphate; catalysed by Glycerol-3-phosphate dehydrogenase [NAD(+)], cytoplasmic (gpdh-2)
2. Isopentadecanoyl-CoA + Glycerol 3-phosphate => Coenzyme A + LPA(i-15:0/0:0); catalysed by Probable glycerol-3-phosphate acyltransferase, mitochondrial (acl-6)
3. Transport: LPA(i-15:0/0:0) [Mitochondrial Outer Membrane] => LPA(i-15:0/0:0) [Endoplasmic Reticulum Membrane]
4. LPA(i-15:0/0:0) + Isopentadecanoyl-CoA => Coenzyme A + PA(i-15:0/i-15:0); catalysed by Putative 1-acyl-sn-glycerol-3-phosphate acyltransferase acl-1 (acl-1)
5. Water + PA(i-15:0/i-15:0) => DG(i-15:0/i-15:0/0:0) + Phosphate; catalysed by LiPIN (Mammalian lipodystrophy associated) homolog (lpin-1)
6. DG(i-15:0/i-15:0/0:0) + Oleoyl-CoA => Coenzyme A + TG(i-15:0/i-15:0/18:1(9Z)); catalysed by O-acyltransferase (mboa-2)

Linked pathways
Glycolysis via Dihydroxyacetone phosphate

References
PMID 8944226, PMID 28978773, PMID 26121959, PMID 7906398, PMID 9851916, PMID 11171173